De Novo Triacylglycerol Biosynthesis TG(18:0/18:1(11Z)/18:1(9Z)) (SMP0018450, PW019325)

Organism: Homo sapiens
Category: Metabolic

Summary:
A triglyceride (TG, triacylglycerol, TAG, or triacylglyceride) is an ester derived from glycerol and three fatty acids. Triglycerides are the main constituents of body fat in humans and other animals, as well as vegetable fat. They are also present in the blood to enable the bidirectional transference of adipose fat and blood glucose from the liver, and are a major component of human skin oils. (Wikipedia) De novo biosynthesis of triglycerides is also known as the phosphatidic acid pathway, and it is mainly associated with the liver and adipose tissue. All membrane-localized enzymes are coloured dark green in the image. First, dihydroxyacetone phosphate (or glycerone phosphate) from glycolysis is used by the cytosolic enzyme glycerol-3-phosphate dehydrogenase [NAD(+)] to synthesize sn-glycerol 3-phosphate. Second, the mitochondrial outer membrane enzyme glycerol-3-phosphate acyltransferase esterifies an acyl-group to the sn-1 position of sn-glycerol 3-phosphate to form 1-acyl-sn-glycerol 3-phosphate (lysophosphatidic acid or LPA). The next three steps are localized to the endoplasmic reticulum membrane. The enzyme 1-acyl-sn-glycerol-3-phosphate acyltransferase converts LPA into phosphatidic acid (1,2-diacyl-sn-glycerol 3-phosphate) by esterifying an acyl-group to the sn-2 position of the glycerol backbone. Next, magnesium-dependent phosphatidate phosphatase catalyzes the conversion of phosphatidic acid into diacylglycerol. Last, the enzyme diacylglycerol O-acyltransferase synthesizes triacylglycerol from diacylglycerol and a fatty acyl-CoA.

Proteins:
Glycerol-3-phosphate acyltransferase 1, mitochondrial (GPAM, Q9HCL2); Glycerol-3-phosphate dehydrogenase [NAD(+)], cytoplasmic (GPD1, P21695); 1-acyl-sn-glycerol-3-phosphate acyltransferase alpha (AGPAT1, Q99943); Diacylglycerol O-acyltransferase 1 (DGAT1, O75907); Phosphatidate phosphatase LPIN1 (LPIN1, Q14693)

Metabolites:
Coenzyme A; DG(18:0/18:1(11Z)/0:0); Dihydroxyacetone phosphate; Glycerol 3-phosphate; Hydrogen Ion; LPA(18:0/0:0); NAD; NADH; Oleoyl-CoA; PA(18:0/18:1(11Z)); Phosphate; Stearoyl-CoA; TG(18:0/18:1(11Z)/18:1(9Z)); Water; cis-Vaccenoyl-CoA

Reactions:
1. NADH + Dihydroxyacetone phosphate + Hydrogen Ion => NAD + Glycerol 3-phosphate; catalyst: Glycerol-3-phosphate dehydrogenase [NAD(+)], cytoplasmic (GPD1)
2. Stearoyl-CoA + Glycerol 3-phosphate => Coenzyme A + LPA(18:0/0:0); catalyst: Glycerol-3-phosphate acyltransferase 1, mitochondrial (GPAM)
3. LPA(18:0/0:0) + cis-Vaccenoyl-CoA => Coenzyme A + PA(18:0/18:1(11Z)); catalyst: 1-acyl-sn-glycerol-3-phosphate acyltransferase alpha (AGPAT1)
4. Water + PA(18:0/18:1(11Z)) => DG(18:0/18:1(11Z)/0:0) + Phosphate; catalyst: Phosphatidate phosphatase LPIN1 (LPIN1)
5. DG(18:0/18:1(11Z)/0:0) + Oleoyl-CoA => Coenzyme A + TG(18:0/18:1(11Z)/18:1(9Z)); catalyst: Diacylglycerol O-acyltransferase 1 (DGAT1)

Linked pathways:
Glycolysis via Dihydroxyacetone phosphate

References:
PMID 18238778, PMID 21873652, PMID 16214399, PMID 8944226, PMID 24549054, PMID 7772607, PMID 14702039, PMID 17974005